A KEGG organism pathway
Organism: Aquirhabdus parva (Prokaryotes > Bacteria > other Gammaproteobacteria > Aquirhabdus) (part 2 of 2)
The steps and any description are KEGG's general ones. This genome's genes are matched to them by orthology.

[Further reactions]
Acyl-carrier protein + Malonyl-CoA <=> Malonyl-[acyl-carrier protein]. Malonyl-CoA + Acyl-carrier protein <=> CoA + Malonyl-[acyl-carrier protein] (R01626, EC 2.3.1.39). Catalysed by [acyl-carrier-protein] S-malonyltransferase: fabD (HYN46_03925).
Acetyl-CoA <=> Malonyl-CoA. ATP + Acetyl-CoA + HCO3- <=> ADP + Orthophosphate + Malonyl-CoA (R00742, EC 6.4.1.2). Catalysed by acetyl-CoA carboxylase, biotin carboxylase subunit: accC (HYN46_06835); acetyl-CoA carboxylase carboxyl transferase subunit alpha: HYN46_12235; acetyl-CoA carboxylase carboxyl transferase subunit beta: HYN46_03770; acetyl-CoA carboxylase biotin carboxyl carrier protein: accB (HYN46_06840).
Acetaldehyde <=> Acetate. Acetaldehyde + NAD+ + H2O <=> Acetate + NADH + H+ (R00710, EC 1.2.1.3). Catalysed by aldehyde dehydrogenase (NAD+): HYN46_09855.
Acetate <=> Acetyl-CoA. ATP + Acetate + CoA <=> AMP + Diphosphate + Acetyl-CoA (R00235, EC 6.2.1.1). Catalysed by acetyl-CoA synthetase: acs (HYN46_01190), acs (HYN46_10015).
Propanoyl-CoA + Acetyl-CoA <=> 2-Methylacetoacetyl-CoA. Propanoyl-CoA + Acetyl-CoA <=> CoA + 2-Methylacetoacetyl-CoA (R00927, EC 2.3.1.16). Catalysed by acetyl-CoA acyltransferase: HYN46_15565, HYN46_16430.
Malonyl-CoA <=> Dodecanoyl-[acyl-carrier protein]. Malonyl-CoA + Acetyl-CoA <=> Dodecanoyl-[acyl-carrier protein] (R11671). Catalysed by 3-oxoacyl-[acyl-carrier protein] reductase: HYN46_03930, HYN46_05960, HYN46_08380, HYN46_15815; enoyl-[acyl-carrier protein] reductase I: HYN46_07670; [acyl-carrier-protein] S-malonyltransferase: fabD.
L-Aspartate <=> Oxaloacetate. L-Aspartate + 2-Oxoglutarate <=> Oxaloacetate + L-Glutamate (R00355, EC 2.6.1.1). Catalysed by aspartate aminotransferase: HYN46_09080.
Pyruvate <=> Phosphoenolpyruvate. ATP + Pyruvate + H2O <=> AMP + Phosphoenolpyruvate + Orthophosphate (R00199, EC 2.7.9.2). Catalysed by pyruvate, water dikinase: HYN46_07590.
Pyruvate <=> Acetyl-CoA. Pyruvate + CoA + NAD+ <=> Acetyl-CoA + CO2 + NADH + H+ (R00209, EC 1.2.1.104). Catalysed by pyruvate dehydrogenase E1 component: aceE (HYN46_11880); dihydrolipoyl dehydrogenase: lpdA, HYN46_10275; pyruvate dehydrogenase E2 component (dihydrolipoyllysine-residue acetyltransferase): HYN46_11875.
Oxaloacetate <=> Phosphoenolpyruvate. GTP + Oxaloacetate <=> GDP + Phosphoenolpyruvate + CO2 (R00431, EC 4.1.1.32). Catalysed by phosphoenolpyruvate carboxykinase (GTP): HYN46_09440.
Oxaloacetate <=> Phosphoenolpyruvate. ITP + Oxaloacetate <=> IDP + Phosphoenolpyruvate + CO2 (R00726, EC 4.1.1.32). Catalysed by phosphoenolpyruvate carboxykinase (GTP): HYN46_09440.
Sinapyl alcohol <=> Syringyl lignin (R03919, EC 1.11.1.21). Catalysed by catalase-peroxidase: katG (HYN46_14815).
Dopamine <=> 3,4-Dihydroxyphenylacetaldehyde. Dopamine + H2O + Oxygen <=> 3,4-Dihydroxyphenylacetaldehyde + Ammonia + Hydrogen peroxide (R04300, EC 1.4.3.4). Catalysed by monoamine oxidase: HYN46_05395, HYN46_06955.
L-Tyrosine <=> 3-(4-Hydroxyphenyl)pyruvate. L-Tyrosine + 2-Oxoglutarate <=> 3-(4-Hydroxyphenyl)pyruvate + L-Glutamate (R00734, EC 2.6.1.1, 2.6.1.9). Catalysed by aspartate aminotransferase: HYN46_09080; histidinol-phosphate aminotransferase: HYN46_00775, HYN46_05545, HYN46_08765.
Coniferyl alcohol <=> Guaiacyl lignin (R02596, EC 1.11.1.21). Catalysed by catalase-peroxidase: katG.
4-Coumaryl alcohol <=> p-Hydroxyphenyl lignin (R04007, EC 1.11.1.21). Catalysed by catalase-peroxidase: katG.
Dimethylallyl diphosphate <=> tRNA containing 6-isopentenyladenosine. Dimethylallyl diphosphate + tRNA adenine <=> Diphosphate + tRNA containing 6-isopentenyladenosine (R01122, EC 2.5.1.75). Catalysed by tRNA dimethylallyltransferase: HYN46_05810.
Dimethylallyl diphosphate <=> 1-Hydroxy-2-methyl-2-butenyl 4-diphosphate. Dimethylallyl diphosphate + 2 Oxidized ferredoxin + H2O <=> 1-Hydroxy-2-methyl-2-butenyl 4-diphosphate + 2 Reduced ferredoxin + 2 H+ (R08210, EC 1.17.7.4). Catalysed by 4-hydroxy-3-methylbut-2-en-1-yl diphosphate reductase: HYN46_13110.
Menaquinone <=> Menaquinol. Menaquinone + H+ + NADH <=> Menaquinol + NAD+ (R02964, EC 1.6.5.2). Catalysed by NAD(P)H dehydrogenase (quinone): HYN46_04750, HYN46_08835, HYN46_09045.
2,3-Dihydroxybenzoate <=> Enterochelin. 6 ATP + 3 2,3-Dihydroxybenzoate + 3 L-Serine <=> Enterochelin + 6 AMP + 6 Diphosphate (R07644, EC 6.3.2.14). Catalysed by enterobactin synthetase component D / holo-[acyl-carrier protein] synthase: HYN46_07495.
Phylloquinol <=> Phylloquinone. Phylloquinone + NADH + H+ <=> Phylloquinol + NAD+ (R03816, EC 1.6.5.2). Catalysed by NAD(P)H dehydrogenase (quinone): HYN46_04750, HYN46_08835, HYN46_09045.
L-Valine <=> 3-Methyl-2-oxobutanoic acid. L-Valine + Pyruvate <=> 3-Methyl-2-oxobutanoic acid + L-Alanine (R01215, EC 2.6.1.66). Catalysed by alanine-synthesizing transaminase: HYN46_06510.
2-Oxoglutarate <=> Succinyl-CoA. 2-Oxoglutarate + CoA + NAD+ <=> Succinyl-CoA + CO2 + NADH + H+ (R08549, EC 1.2.1.105). Catalysed by 2-oxoglutarate dehydrogenase E1 component: HYN46_04335; dihydrolipoyl dehydrogenase: lpdA, HYN46_10275; 2-oxoglutarate dehydrogenase E2 component (dihydrolipoamide succinyltransferase): HYN46_04340.
L-Glutamate <=> 2-Oxoglutarate. 2 L-Glutamate + NADP+ <=> L-Glutamine + 2-Oxoglutarate + NADPH + H+ (R00114, EC 1.4.1.13). Catalysed by glutamate synthase (NADPH) large chain: HYN46_03060; glutamate synthase (NADPH) small chain: HYN46_03065.
L-Glutamate <=> L-Glutamyl 5-phosphate. ATP + L-Glutamate <=> ADP + L-Glutamyl 5-phosphate (R00239, EC 2.7.2.11). Catalysed by glutamate 5-kinase: HYN46_07370.
L-Glutamate <=> N-Acetyl-L-glutamate. Acetyl-CoA + L-Glutamate <=> CoA + N-Acetyl-L-glutamate (R00259, EC 2.3.1.1). Catalysed by glutamate N-acetyltransferase / amino-acid N-acetyltransferase: HYN46_07180; amino-acid N-acetyltransferase: HYN46_02020.
N-Acetyl-L-glutamate <=> N-Acetyl-L-glutamate 5-phosphate. ATP + N-Acetyl-L-glutamate <=> ADP + N-Acetyl-L-glutamate 5-phosphate (R02649, EC 2.7.2.8). Catalysed by acetylglutamate kinase: argB (HYN46_10320).
Uroporphyrinogen I <=> Coproporphyrinogen I. Uroporphyrinogen I <=> Coproporphyrinogen I + 4 CO2 (R04972, EC 4.1.1.37). Catalysed by uroporphyrinogen decarboxylase: HYN46_06640.
Heme <=> Heme O. Heme + H2O + trans,trans-Farnesyl diphosphate <=> Heme O + Diphosphate (R07411, EC 2.5.1.141). Catalysed by heme o synthase: HYN46_05555.
Heme <=> Biliverdin-IX-delta. Heme + 3 Reduced acceptor + 3 Oxygen <=> Biliverdin-IX-delta + CO + Fe2+ + 3 Acceptor + 3 H2O (R11816, EC 1.14.99.58). Catalysed by heme oxygenase (biliverdin-IX-beta and delta-forming): HYN46_04705.
3-Phospho-D-glycerate <=> 3-Phospho-D-glyceroyl phosphate. ATP + 3-Phospho-D-glycerate <=> ADP + 3-Phospho-D-glyceroyl phosphate (R01512, EC 2.7.2.3). Catalysed by phosphoglycerate kinase: HYN46_05765.
3-Phospho-D-glycerate <=> 3-Phosphonooxypyruvate. 3-Phospho-D-glycerate + NAD+ <=> 3-Phosphonooxypyruvate + NADH + H+ (R01513, EC 1.1.1.95). Catalysed by D-3-phosphoglycerate dehydrogenase / 2-oxoglutarate reductase: HYN46_03165.
L-Serine <=> Pyruvate. L-Serine <=> Pyruvate + Ammonia (R00220, EC 4.3.1.19). Catalysed by threonine dehydratase: ilvA (HYN46_08360).
L-Serine <=> O-Phospho-L-serine. O-Phospho-L-serine + H2O <=> L-Serine + Orthophosphate (R00582, EC 3.1.3.3). Catalysed by phosphoserine phosphatase: serB (HYN46_00540); phosphoserine / homoserine phosphotransferase: HYN46_07165.
O-Phospho-L-serine <=> 3-Phosphonooxypyruvate. O-Phospho-L-serine + 2-Oxoglutarate <=> 3-Phosphonooxypyruvate + L-Glutamate (R04173, EC 2.6.1.52). Catalysed by phosphoserine aminotransferase: HYN46_08550.
L-Cystathionine <=> L-Homocysteine. L-Cystathionine + H2O <=> L-Homocysteine + Ammonia + Pyruvate (R01286, EC 4.4.1.13). Catalysed by cysteine-S-conjugate beta-lyase: HYN46_04985.
L-Homocysteine <=> L-Methionine. 5-Methyltetrahydrofolate + L-Homocysteine <=> Tetrahydrofolate + L-Methionine (R00946, EC 2.1.1.13). Catalysed by 5-methyltetrahydrofolate--homocysteine methyltransferase: HYN46_04205.
2-(2'-Methylthio)ethylmalic acid <=> 3-(2'-Methylthio)ethylmalic acid (R08620, EC 4.2.1.170). Catalysed by 3-isopropylmalate/(R)-2-methylmalate dehydratase large subunit: leuC.
2-Oxo-5-methylthiopentanoic acid <=> Homomethionine. 2-Oxo-5-methylthiopentanoic acid + L-Amino acid <=> Homomethionine + 2-Oxo acid (R08622, EC 2.6.1.-). Catalysed by branched-chain amino acid aminotransferase: HYN46_09790.
L-Homocysteine <=> L-Methionine. 5-Methyltetrahydropteroyltri-L-glutamate + L-Homocysteine <=> Tetrahydropteroyltri-L-glutamate + L-Methionine (R04405, EC 2.1.1.14). Catalysed by 5-methyltetrahydropteroyltriglutamate--homocysteine methyltransferase: HYN46_14655.
2-Phospho-D-glycerate <=> Phosphoenolpyruvate. 2-Phospho-D-glycerate <=> Phosphoenolpyruvate + H2O (R00658, EC 4.2.1.11). Catalysed by enolase 1/2/3: HYN46_04540.
2-Phospho-D-glycerate <=> 3-Phospho-D-glycerate (R01518, EC 5.4.2.12). Catalysed by 2,3-bisphosphoglycerate-independent phosphoglycerate mutase: HYN46_15830.
Ammonia <=> L-Glutamine. L-Glutamine + H2O <=> L-Glutamate + Ammonia (R00256, EC 3.5.1.38, 6.3.5.5). Catalysed by carbamoyl-phosphate synthase large subunit: HYN46_10245; carbamoyl-phosphate synthase small subunit: HYN46_10240; glutamin-(asparagin-)ase: HYN46_08425.
L-Proline <=> (S)-1-Pyrroline-5-carboxylate. L-Proline + NAD+ <=> (S)-1-Pyrroline-5-carboxylate + NADH + H+ (R01248, EC 1.5.1.2). Catalysed by pyrroline-5-carboxylate reductase: HYN46_12225.
L-Proline <=> (S)-1-Pyrroline-5-carboxylate. L-Proline + NADP+ <=> (S)-1-Pyrroline-5-carboxylate + NADPH + H+ (R01251, EC 1.5.1.2). Catalysed by pyrroline-5-carboxylate reductase: HYN46_12225.
L-Proline <=> (S)-1-Pyrroline-5-carboxylate. L-Proline + Quinone <=> (S)-1-Pyrroline-5-carboxylate + Hydroquinone (R01253, EC 1.5.5.2). Catalysed by RHH-type transcriptional regulator, proline utilization regulon repressor / proline dehydrogenase / delta 1-pyrroline-5-carboxylate dehydrogenase: HYN46_15805.
ATP + Glycerol <=> ADP + sn-Glycerol 3-phosphate (R00847, EC 2.7.1.30). Catalysed by glycerol kinase: glpK (HYN46_02870).
Links D-Glyceraldehyde and D-Glycerate. D-Glyceraldehyde + NAD+ + H2O <=> D-Glycerate + NADH + H+ (R01752, EC 1.2.1.3). Catalysed by aldehyde dehydrogenase (NAD+): HYN46_09855.
Links Triacylglycerol and 1,2-Diacyl-sn-glycerol. Triacylglycerol + H2O <=> 1,2-Diacyl-sn-glycerol + Fatty acid (R02250, EC 3.1.1.3). Catalysed by triacylglycerol lipase: HYN46_02970, HYN46_13525, HYN46_14485; TAG lipase / steryl ester hydrolase / phospholipase A2 / LPA acyltransferase: HYN46_14580.
CDP-diacylglycerol <=> Phosphatidylserine. CDP-diacylglycerol + L-Serine <=> CMP + Phosphatidylserine (R01800, EC 2.7.8.8). Catalysed by CDP-diacylglycerol---serine O-phosphatidyltransferase: pssA (HYN46_09515).
Phosphatidylserine <=> Phosphatidylethanolamine. Phosphatidylserine <=> Phosphatidylethanolamine + CO2 (R02055, EC 4.1.1.65). Catalysed by phosphatidylserine decarboxylase: psd (HYN46_02445).
Phosphatidate <=> CDP-diacylglycerol. CTP + Phosphatidate <=> Diphosphate + CDP-diacylglycerol (R01799, EC 2.7.7.41). Catalysed by phosphatidate cytidylyltransferase: HYN46_08880.
Phosphatidate <=> 1-Acyl-sn-glycerol 3-phosphate. Phosphatidate + CoA <=> 1-Acyl-sn-glycerol 3-phosphate + Acyl-CoA (R02241, EC 2.3.1.51). Catalysed by TAG lipase / steryl ester hydrolase / phospholipase A2 / LPA acyltransferase: HYN46_14580.
Phosphatidylcholine <=> 1,2-Diacyl-sn-glycerol. Phosphatidylcholine + H2O <=> 1,2-Diacyl-sn-glycerol + Choline phosphate (R01312, EC 3.1.4.3). Catalysed by phospholipase C: HYN46_00480, HYN46_03445, HYN46_12795, HYN46_13255, HYN46_13840.
Links Triacylglycerol and 1,2-Diacyl-sn-glycerol. Triacylglycerol + CoA <=> 1,2-Diacyl-sn-glycerol + Acyl-CoA (R02251, EC 2.3.1.20). Catalysed by wax synthase / diacylglycerol O-acyltransferase: HYN46_09660, HYN46_15485.
Phosphatidylcholine <=> (9Z,12Z,15Z)-Octadecatrienoic acid. Phosphatidylcholine + H2O <=> 1-Acyl-sn-glycero-3-phosphocholine + (9Z,12Z,15Z)-Octadecatrienoic acid (R07859, EC 3.1.1.4). Catalysed by phospholipase A1/A2: HYN46_12480; TAG lipase / steryl ester hydrolase / phospholipase A2 / LPA acyltransferase: HYN46_14580.
Phosphatidylcholine <=> (9Z,12Z,15Z)-Octadecatrienoic acid. Phosphatidylcholine + H2O <=> 2-Acyl-sn-glycero-3-phosphocholine + (9Z,12Z,15Z)-Octadecatrienoic acid (R07860, EC 3.1.1.32). Catalysed by phospholipase A1/A2: HYN46_12480.
Phosphatidylethanolamine <=> 1,2-Diacyl-sn-glycerol. Phosphatidylethanolamine + H2O <=> 1,2-Diacyl-sn-glycerol + Ethanolamine phosphate (R02052, EC 3.1.4.3). Catalysed by phospholipase C: HYN46_00480, HYN46_03445, HYN46_12795, HYN46_13255, HYN46_13840.
ADP <=> ATP. ATP + NDP <=> ADP + Nucleoside triphosphate (R00331, EC 2.7.4.6). Catalysed by nucleoside-diphosphate kinase: HYN46_09375.
L-Glutamate 5-semialdehyde <=> L-Glutamyl 5-phosphate. L-Glutamate 5-semialdehyde + Orthophosphate + NADP+ <=> L-Glutamyl 5-phosphate + NADPH + H+ (R03313, EC 1.2.1.41). Catalysed by glutamate-5-semialdehyde dehydrogenase: HYN46_02055.
N-Acetyl-L-glutamate 5-semialdehyde <=> N-Acetyl-L-glutamate 5-phosphate. N-Acetyl-L-glutamate 5-semialdehyde + Orthophosphate + NADP+ <=> N-Acetyl-L-glutamate 5-phosphate + NADPH + H+ (R03443, EC 1.2.1.38). Catalysed by N-acetyl-gamma-glutamyl-phosphate reductase: HYN46_04120.
L-Ornithine <=> Putrescine. L-Ornithine <=> Putrescine + CO2 (R00670, EC 4.1.1.17). Catalysed by ornithine decarboxylase: HYN46_11675.
S-Adenosylmethioninamine + Putrescine <=> Spermidine. S-Adenosylmethioninamine + Putrescine <=> 5'-Methylthioadenosine + Spermidine (R01920, EC 2.5.1.16). Catalysed by spermidine synthase: HYN46_10365.
sn-Glycerol 3-phosphate <=> Glycerone phosphate. sn-Glycerol 3-phosphate + NAD+ <=> Glycerone phosphate + NADH + H+ (R00842, EC 1.1.1.94). Catalysed by glycerol-3-phosphate dehydrogenase (NAD(P)+): HYN46_06770.
sn-Glycerol 3-phosphate <=> Glycerone phosphate. sn-Glycerol 3-phosphate + NADP+ <=> Glycerone phosphate + NADPH + H+ (R00844, EC 1.1.1.94). Catalysed by glycerol-3-phosphate dehydrogenase (NAD(P)+): HYN46_06770.
sn-Glycerol 3-phosphate <=> Glycerone phosphate. sn-Glycerol 3-phosphate + FAD <=> Glycerone phosphate + FADH2 (R00848, EC 1.1.5.3). Catalysed by glycerol-3-phosphate dehydrogenase: HYN46_14955.
sn-Glycerol 3-phosphate <=> 1-Acyl-sn-glycerol 3-phosphate. sn-Glycerol 3-phosphate + Acyl-CoA <=> 1-Acyl-sn-glycerol 3-phosphate + CoA (R00851, EC 2.3.1.15). Catalysed by glycerol-3-phosphate O-acyltransferase: HYN46_02685.
D-Ribulose 5-phosphate <=> D-Xylulose 5-phosphate (R01529, EC 5.1.3.1). Catalysed by ribulose-phosphate 3-epimerase: HYN46_15760.
2-Polyprenyl-6-methoxyphenol <=> 2-Polyprenyl-6-methoxy-1,4-benzoquinone. 2-Polyprenyl-6-methoxyphenol + Oxygen <=> 2-Polyprenyl-6-methoxy-1,4-benzoquinone + H2O (R08773, EC 1.14.13.-). Catalysed by 2-octaprenyl-6-methoxyphenol hydroxylase: HYN46_06145.
2-Polyprenyl-6-methoxy-1,4-benzoquinone <=> 2-Polyprenyl-3-methyl-6-methoxy-1,4-benzoquinone. 2-Polyprenyl-6-methoxy-1,4-benzoquinone + S-Adenosyl-L-methionine <=> 2-Polyprenyl-3-methyl-6-methoxy-1,4-benzoquinone + S-Adenosyl-L-homocysteine (R08774). Catalysed by demethylmenaquinone methyltransferase / 2-methoxy-6-polyprenyl-1,4-benzoquinol methylase: HYN46_13305.
2-Polyprenyl-3-methyl-6-methoxy-1,4-benzoquinone <=> 2-Polyprenyl-3-methyl-5-hydroxy-6-methoxy-1,4-benzoquinone. 2-Polyprenyl-3-methyl-6-methoxy-1,4-benzoquinone + Reduced acceptor + Oxygen <=> 2-Polyprenyl-3-methyl-5-hydroxy-6-methoxy-1,4-benzoquinone + Acceptor + H2O (R08775, EC 1.14.13.-). Catalysed by 3-demethoxyubiquinol 3-hydroxylase: HYN46_07545.
D-Fructose 1,6-bisphosphate <=> Glycerone phosphate + D-Glyceraldehyde 3-phosphate (R01068, EC 4.1.2.13). Catalysed by fructose-bisphosphate aldolase, class II: HYN46_05775.
D-Glyceraldehyde 3-phosphate <=> Glycerone phosphate (R01015, EC 5.3.1.1). Catalysed by triosephosphate isomerase (TIM): HYN46_16750.
D-Glyceraldehyde 3-phosphate <=> 3-Phospho-D-glyceroyl phosphate. D-Glyceraldehyde 3-phosphate + Orthophosphate + NAD+ <=> 3-Phospho-D-glyceroyl phosphate + NADH + H+ (R01061, EC 1.2.1.12). Catalysed by glyceraldehyde 3-phosphate dehydrogenase (phosphorylating): HYN46_06615, HYN46_09015.
D-Glyceraldehyde 3-phosphate + D-Fructose 6-phosphate <=> D-Erythrose 4-phosphate + D-Xylulose 5-phosphate. D-Fructose 6-phosphate + D-Glyceraldehyde 3-phosphate <=> D-Erythrose 4-phosphate + D-Xylulose 5-phosphate (R01067, EC 2.2.1.1). Catalysed by transketolase: tkt (HYN46_06610).
D-Glyceraldehyde 3-phosphate + Sedoheptulose 7-phosphate <=> D-Xylulose 5-phosphate + D-Ribose 5-phosphate. Sedoheptulose 7-phosphate + D-Glyceraldehyde 3-phosphate <=> D-Ribose 5-phosphate + D-Xylulose 5-phosphate (R01641, EC 2.2.1.1). Catalysed by transketolase: tkt.
D-Ribose 5-phosphate <=> 5-Phospho-alpha-D-ribose 1-diphosphate. ATP + D-Ribose 5-phosphate <=> AMP + 5-Phospho-alpha-D-ribose 1-diphosphate (R01049, EC 2.7.6.1). Catalysed by ribose-phosphate pyrophosphokinase: HYN46_05290, HYN46_15675.
D-Ribose 5-phosphate <=> D-Ribulose 5-phosphate (R01056, EC 5.3.1.6). Catalysed by ribose 5-phosphate isomerase A: HYN46_06655.
D-Glyceraldehyde 3-phosphate + Sedoheptulose 7-phosphate <=> D-Erythrose 4-phosphate + D-Fructose 6-phosphate. Sedoheptulose 7-phosphate + D-Glyceraldehyde 3-phosphate <=> D-Erythrose 4-phosphate + D-Fructose 6-phosphate (R08575, EC 2.2.1.2). Catalysed by transaldolase: tal (HYN46_05535).
D-Fructose 6-phosphate <=> D-Fructose 1,6-bisphosphate. D-Fructose 1,6-bisphosphate + H2O <=> D-Fructose 6-phosphate + Orthophosphate (R00762, EC 3.1.3.11). Catalysed by fructose-1,6-bisphosphatase I: HYN46_07895.
2-Oxoadipate <=> Glutaryl-CoA. 2-Oxoadipate + CoA + NAD+ <=> Glutaryl-CoA + CO2 + NADH + H+ (R01933, EC 1.2.1.-). Catalysed by dihydrolipoyl dehydrogenase: lpdA, HYN46_10275; 2-oxoglutarate dehydrogenase E2 component (dihydrolipoamide succinyltransferase): HYN46_04340.
Indole <=> L-Tryptophan. L-Serine + Indole <=> L-Tryptophan + H2O (R00674, EC 4.2.1.20). Catalysed by tryptophan synthase alpha chain: HYN46_03765; tryptophan synthase beta chain: trpB.
S-Adenosyl-L-methionine <=> S-Adenosylmethioninamine. S-Adenosyl-L-methionine + H+ <=> S-Adenosylmethioninamine + CO2 (R00178, EC 4.1.1.50). Catalysed by S-adenosylmethionine decarboxylase: speD (HYN46_10355).
L-Arginine <=> Urea + L-Ornithine. L-Arginine + H2O <=> L-Ornithine + Urea (R00551, EC 3.5.3.1). Catalysed by arginase: rocF (HYN46_13030).
Urea <=> Urea-1-carboxylate. ATP + Urea + HCO3- <=> ADP + Orthophosphate + Urea-1-carboxylate (R00774, EC 6.3.4.6). Catalysed by urea/guanidine carboxylase: uca (HYN46_10095).
Agmatine <=> N-Carbamoylputrescine. Agmatine + H2O <=> N-Carbamoylputrescine + Ammonia (R01416, EC 3.5.3.12). Catalysed by agmatine deiminase: HYN46_13855.
Prephenate <=> 3-(4-Hydroxyphenyl)pyruvate. Prephenate + NAD+ <=> 3-(4-Hydroxyphenyl)pyruvate + CO2 + NADH + H+ (R01728, EC 1.3.1.12). Catalysed by cyclohexadieny/prephenate dehydrogenase / 3-phosphoshikimate 1-carboxyvinyltransferase: HYN46_05550.
Isocitrate <=> Oxalosuccinate. Isocitrate + NADP+ <=> Oxalosuccinate + NADPH + H+ (R01899, EC 1.1.1.42). Catalysed by isocitrate dehydrogenase: HYN46_06570, HYN46_14820.
Oxalosuccinate <=> 2-Oxoglutarate. Oxalosuccinate <=> 2-Oxoglutarate + CO2 (R00268, EC 1.1.1.42). Catalysed by isocitrate dehydrogenase: HYN46_06570, HYN46_14820.
(S)-Malate <=> Fumarate. (S)-Malate <=> Fumarate + H2O (R01082, EC 4.2.1.2). Catalysed by fumarate hydratase, class II: fumC (HYN46_03660).
D-Glucose 1-phosphate <=> alpha-D-Glucose 6-phosphate (R00959, EC 5.4.2.2). Catalysed by phosphomannomutase / phosphoglucomutase: HYN46_10315.
alpha-D-Glucose 6-phosphate <=> beta-D-Glucose 6-phosphate (R02739, EC 5.1.3.15, 5.3.1.9). Catalysed by glucose-6-phosphate 1-epimerase: HYN46_02430; glucose-6-phosphate isomerase: HYN46_16345.
D-Glucono-1,5-lactone 6-phosphate <=> 6-Phospho-D-gluconate. D-Glucono-1,5-lactone 6-phosphate + H2O <=> 6-Phospho-D-gluconate (R02035, EC 3.1.1.31). Catalysed by 6-phosphogluconolactonase: HYN46_07285.
alpha-D-Glucose 6-phosphate <=> beta-D-Fructose 6-phosphate (R02740, EC 5.3.1.9). Catalysed by glucose-6-phosphate isomerase: HYN46_16345.
alpha-D-Glucose 6-phosphate <=> D-Fructose 6-phosphate (R13199, EC 5.3.1.9). Catalysed by glucose-6-phosphate isomerase: HYN46_16345.
D-Glucose 1-phosphate <=> D-Glucose 6-phosphate (R08639, EC 5.4.2.2). Catalysed by phosphomannomutase / phosphoglucomutase: HYN46_10315.
D-Glucose <=> D-Glucono-1,5-lactone. D-Glucose + Quinone <=> D-Glucono-1,5-lactone + Hydroquinone (R00305, EC 1.1.5.9). Catalysed by glucose dehydrogenase: HYN46_11625, HYN46_15400.
D-Glucose 6-phosphate <=> D-Fructose 6-phosphate (R00771, EC 5.3.1.9). Catalysed by glucose-6-phosphate isomerase: HYN46_16345.
1D-myo-Inositol 3-phosphate <=> myo-Inositol. 1D-myo-Inositol 3-phosphate + H2O <=> myo-Inositol + Orthophosphate (R01187, EC 3.1.3.25). Catalysed by myo-inositol-1(or 4)-monophosphatase: HYN46_12585.
L-Homoserine <=> O-Succinyl-L-homoserine. Succinyl-CoA + L-Homoserine <=> CoA + O-Succinyl-L-homoserine (R01777, EC 2.3.1.46). Catalysed by homoserine O-acetyltransferase/O-succinyltransferase: HYN46_00700.
Succinate <=> Succinyl-CoA. ATP + Succinate + CoA <=> ADP + Orthophosphate + Succinyl-CoA (R00405, EC 6.2.1.5). Catalysed by succinyl-CoA synthetase alpha subunit: HYN46_04355; succinyl-CoA synthetase beta subunit: HYN46_04350.
Succinate <=> Fumarate. Quinone + Succinate <=> Hydroquinone + Fumarate (R02164, EC 1.3.5.1). Catalysed by succinate dehydrogenase flavoprotein subunit: HYN46_04325; succinate dehydrogenase iron-sulfur subunit: HYN46_04330; succinate dehydrogenase cytochrome b subunit: sdhC (HYN46_04315); succinate dehydrogenase membrane anchor subunit: sdhD (HYN46_04320).
L-Threonine <=> Glycine. L-Threonine <=> Glycine + Acetaldehyde (R00751, EC 4.1.2.48). Catalysed by threonine aldolase: HYN46_13850.
L-Threonine <=> 2-Oxobutanoate. L-Threonine <=> 2-Oxobutanoate + Ammonia (R00996, EC 4.3.1.19). Catalysed by threonine dehydratase: ilvA.
beta-Citronellol <=> (R)-(+)-Citronellal. beta-Citronellol + NAD+ <=> (R)-(+)-Citronellal + NADH + H+ (R10125, EC 1.1.1.-). Catalysed by citronellol/citronellal dehydrogenase: HYN46_03575; citronellol/citronellal dehydrogenase: HYN46_14670.
Penicillin <=> Penicilloic acid. Penicillin + H2O <=> Penicilloic acid (R06363, EC 3.5.2.6). Catalysed by beta-lactamase class A: bla (HYN46_13510).
Fe-coproporphyrin III <=> Coproporphyrin III. Fe-coproporphyrin III + 2 H+ <=> Coproporphyrin III + Fe2+ (R11329, EC 4.99.1.9). Catalysed by protoporphyrin/coproporphyrin ferrochelatase: HYN46_12170.
Aminofructose 6-phosphate <=> Iminoerythrose 4-phosphate. Aminofructose 6-phosphate + D-Ribose 5-phosphate <=> Iminoerythrose 4-phosphate + Sedoheptulose 7-phosphate (R06590, EC 2.2.1.1). Catalysed by transketolase: tkt.
AMP <=> ADP. ATP + AMP <=> 2 ADP (R00127, EC 2.7.4.3). Catalysed by adenylate kinase: HYN46_10150.
IMP <=> 1-(5'-Phosphoribosyl)-5-formamido-4-imidazolecarboxamide. IMP + H2O <=> 1-(5'-Phosphoribosyl)-5-formamido-4-imidazolecarboxamide (R01127, EC 3.5.4.10). Catalysed by phosphoribosylaminoimidazolecarboxamide formyltransferase / IMP cyclohydrolase: HYN46_09170.
IMP <=> Xanthosine 5'-phosphate. IMP + NAD+ + H2O <=> Xanthosine 5'-phosphate + NADH + H+ (R01130, EC 1.1.1.205). Catalysed by IMP dehydrogenase: HYN46_11855.
Xanthosine 5'-phosphate <=> Xanthine. Xanthosine 5'-phosphate + Diphosphate <=> Xanthine + 5-Phospho-alpha-D-ribose 1-diphosphate (R02142, EC 2.4.2.8). Catalysed by hypoxanthine phosphoribosyltransferase: hpt (HYN46_08490).
Xanthosine 5'-phosphate <=> Xanthosine. Xanthosine 5'-phosphate + H2O <=> Xanthosine + Orthophosphate (R02719, EC 3.1.3.5). Catalysed by 5'/3'-nucleotidase: surE (HYN46_04670).
Xanthosine <=> Xanthine. Xanthosine + Orthophosphate <=> Xanthine + alpha-D-Ribose 1-phosphate (R02297, EC 2.4.2.1). Catalysed by purine/pyrimidine-nucleoside phosphorylase: HYN46_00140.
L-Asparagine <=> L-Aspartate. L-Asparagine + H2O <=> L-Aspartate + Ammonia (R00485, EC 3.5.1.1, 3.5.1.38). Catalysed by L-asparaginase: HYN46_10595; glutamin-(asparagin-)ase: HYN46_08425.
Sulfate <=> Adenylyl sulfate. ATP + Sulfate <=> Diphosphate + Adenylyl sulfate (R00529, EC 2.7.7.4). Catalysed by sulfate adenylyltransferase: sat (HYN46_09210).
N-Acetylornithine <=> L-Ornithine. N-Acetylornithine + H2O <=> Acetate + L-Ornithine (R00669, EC 3.5.1.16). Catalysed by acetylornithine deacetylase: HYN46_02010.
Ethanol <=> Acetaldehyde. Ethanol + NADP+ <=> Acetaldehyde + NADPH + H+ (R00746, EC 1.1.1.2). Catalysed by alcohol/geraniol dehydrogenase (NADP+): HYN46_11725.
Ethanol <=> Acetaldehyde. Ethanol + NAD+ <=> Acetaldehyde + NADH + H+ (R00754, EC 1.1.1.1). Catalysed by S-(hydroxymethyl)glutathione dehydrogenase / alcohol dehydrogenase: HYN46_01555.
5-Phosphoribosylamine <=> 5-Phospho-alpha-D-ribose 1-diphosphate. 5-Phosphoribosylamine + Diphosphate + L-Glutamate <=> L-Glutamine + 5-Phospho-alpha-D-ribose 1-diphosphate + H2O (R01072, EC 2.4.2.14). Catalysed by amidophosphoribosyltransferase: HYN46_05200.
L-Leucine <=> 4-Methyl-2-oxopentanoate. L-Leucine + 2-Oxoglutarate <=> 4-Methyl-2-oxopentanoate + L-Glutamate (R01090, EC 2.6.1.42). Catalysed by branched-chain amino acid aminotransferase: HYN46_09790.
Butanoyl-CoA <=> Crotonoyl-CoA. Butanoyl-CoA + FAD <=> FADH2 + Crotonoyl-CoA (R01175, EC 1.3.8.7). Catalysed by acyl-CoA dehydrogenase: HYN46_04640, HYN46_06085, HYN46_10795.
Apo-[acyl-carrier protein] <=> Acyl-carrier protein. CoA + Apo-[acyl-carrier protein] <=> Adenosine 3',5'-bisphosphate + Acyl-carrier protein (R01625, EC 2.7.8.7). Catalysed by enterobactin synthetase component D / holo-[acyl-carrier protein] synthase: HYN46_07495.
(S)-3-Hydroxybutanoyl-CoA <=> Acetoacetyl-CoA. (S)-3-Hydroxybutanoyl-CoA + NAD+ <=> Acetoacetyl-CoA + NADH + H+ (R01975, EC 1.1.1.35). Catalysed by 3-hydroxyacyl-CoA dehydrogenase / enoyl-CoA hydratase / 3-hydroxybutyryl-CoA epimerase: HYN46_08670; 3-hydroxyacyl-CoA dehydrogenase / enoyl-CoA hydratase / 3-hydroxybutyryl-CoA epimerase / enoyl-CoA isomerase: HYN46_16435.
N-Acetylornithine <=> N-Acetyl-L-glutamate 5-semialdehyde. N-Acetylornithine + 2-Oxoglutarate <=> N-Acetyl-L-glutamate 5-semialdehyde + L-Glutamate (R02283, EC 2.6.1.11). Catalysed by acetylornithine/N-succinyldiaminopimelate aminotransferase: HYN46_04685.
Long-chain acyl-CoA <=> Long-chain alcohol. Long-chain acyl-CoA + 2 NADPH + 2 H+ <=> Long-chain alcohol + 2 NADP+ + CoA (R10104, EC 1.2.1.84). Catalysed by alcohol-forming fatty acyl-CoA reductase: HYN46_11365.
Long-chain alcohol <=> Wax ester. Long-chain acyl-CoA + Long-chain alcohol <=> CoA + Wax ester (R13459, EC 2.3.1.75). Catalysed by wax synthase / diacylglycerol O-acyltransferase: HYN46_09660, HYN46_15485.
(S)-3-Hydroxybutanoyl-CoA <=> Crotonoyl-CoA. (S)-3-Hydroxybutanoyl-CoA <=> Crotonoyl-CoA + H2O (R03026, EC 4.2.1.17). Catalysed by 3-hydroxyacyl-CoA dehydrogenase / enoyl-CoA hydratase / 3-hydroxybutyryl-CoA epimerase: HYN46_08670; 3-hydroxyacyl-CoA dehydrogenase / enoyl-CoA hydratase / 3-hydroxybutyryl-CoA epimerase / enoyl-CoA isomerase: HYN46_16435.
(S)-2-Methylbutanoyl-CoA <=> 2-Methylbut-2-enoyl-CoA. (S)-2-Methylbutanoyl-CoA + Acceptor <=> 2-Methylbut-2-enoyl-CoA + Reduced acceptor (R03172, EC 1.3.8.7). Catalysed by acyl-CoA dehydrogenase: HYN46_04640, HYN46_06085, HYN46_10795.
5-Phosphoribosylamine <=> 5'-Phosphoribosylglycinamide. ATP + 5-Phosphoribosylamine + Glycine <=> ADP + Orthophosphate + 5'-Phosphoribosylglycinamide (R04144, EC 6.3.4.13). Catalysed by phosphoribosylamine---glycine ligase: HYN46_09175.
5'-Phosphoribosylglycinamide <=> 5'-Phosphoribosyl-N-formylglycinamide. 10-Formyltetrahydrofolate + 5'-Phosphoribosylglycinamide <=> Tetrahydrofolate + 5'-Phosphoribosyl-N-formylglycinamide (R04325, EC 2.1.2.2). Catalysed by phosphoribosylglycinamide formyltransferase 1: HYN46_08345.
5'-Phosphoribosyl-N-formylglycinamide <=> 2-(Formamido)-N1-(5'-phosphoribosyl)acetamidine. ATP + 5'-Phosphoribosyl-N-formylglycinamide + L-Glutamine + H2O <=> ADP + Orthophosphate + 2-(Formamido)-N1-(5'-phosphoribosyl)acetamidine + L-Glutamate (R04463, EC 6.3.5.3). Catalysed by phosphoribosylformylglycinamidine synthase: HYN46_06465.
2-(Formamido)-N1-(5'-phosphoribosyl)acetamidine <=> Aminoimidazole ribotide. ATP + 2-(Formamido)-N1-(5'-phosphoribosyl)acetamidine <=> ADP + Orthophosphate + Aminoimidazole ribotide (R04208, EC 6.3.3.1). Catalysed by phosphoribosylformylglycinamidine cyclo-ligase: HYN46_08340.
Aminoimidazole ribotide <=> 5-Carboxyamino-1-(5-phospho-D-ribosyl)imidazole. ATP + Aminoimidazole ribotide + HCO3- <=> ADP + Orthophosphate + 5-Carboxyamino-1-(5-phospho-D-ribosyl)imidazole (R07404, EC 6.3.4.18). Catalysed by 5-(carboxyamino)imidazole ribonucleotide synthase: HYN46_16675.
5-Carboxyamino-1-(5-phospho-D-ribosyl)imidazole <=> 1-(5-Phospho-D-ribosyl)-5-amino-4-imidazolecarboxylate (R07405, EC 5.4.99.18). Catalysed by 5-(carboxyamino)imidazole ribonucleotide mutase: purE (HYN46_16670).
1-(5-Phospho-D-ribosyl)-5-amino-4-imidazolecarboxylate <=> 1-(5'-Phosphoribosyl)-5-amino-4-(N-succinocarboxamide)-imidazole. ATP + 1-(5-Phospho-D-ribosyl)-5-amino-4-imidazolecarboxylate + L-Aspartate <=> ADP + Orthophosphate + 1-(5'-Phosphoribosyl)-5-amino-4-(N-succinocarboxamide)-imidazole (R04591, EC 6.3.2.6). Catalysed by phosphoribosylaminoimidazole-succinocarboxamide synthase: HYN46_11500.
1-(5'-Phosphoribosyl)-5-amino-4-(N-succinocarboxamide)-imidazole <=> 1-(5'-Phosphoribosyl)-5-amino-4-imidazolecarboxamide. 1-(5'-Phosphoribosyl)-5-amino-4-(N-succinocarboxamide)-imidazole <=> Fumarate + 1-(5'-Phosphoribosyl)-5-amino-4-imidazolecarboxamide (R04559, EC 4.3.2.2). Catalysed by adenylosuccinate lyase: HYN46_05225.
1-(5'-Phosphoribosyl)-5-amino-4-imidazolecarboxamide <=> 1-(5'-Phosphoribosyl)-5-formamido-4-imidazolecarboxamide. 10-Formyltetrahydrofolate + 1-(5'-Phosphoribosyl)-5-amino-4-imidazolecarboxamide <=> Tetrahydrofolate + 1-(5'-Phosphoribosyl)-5-formamido-4-imidazolecarboxamide (R04560, EC 2.1.2.3). Catalysed by phosphoribosylaminoimidazolecarboxamide formyltransferase / IMP cyclohydrolase: HYN46_09170.
5'-Phosphoribosylglycinamide <=> 5'-Phosphoribosyl-N-formylglycinamide. Formate + ATP + 5'-Phosphoribosylglycinamide <=> ADP + Orthophosphate + 5'-Phosphoribosyl-N-formylglycinamide (R06974, EC 6.3.1.21). Catalysed by phosphoribosylglycinamide formyltransferase 2: HYN46_07115.
(2S,3S)-3-Hydroxy-2-methylbutanoyl-CoA <=> 2-Methylacetoacetyl-CoA. (2S,3S)-3-Hydroxy-2-methylbutanoyl-CoA + NAD+ <=> 2-Methylacetoacetyl-CoA + NADH + H+ (R04203, EC 1.1.1.35). Catalysed by 3-hydroxyacyl-CoA dehydrogenase / enoyl-CoA hydratase / 3-hydroxybutyryl-CoA epimerase: HYN46_08670; 3-hydroxyacyl-CoA dehydrogenase / enoyl-CoA hydratase / 3-hydroxybutyryl-CoA epimerase / enoyl-CoA isomerase: HYN46_16435.
(2S,3S)-3-Hydroxy-2-methylbutanoyl-CoA <=> 2-Methylbut-2-enoyl-CoA. (2S,3S)-3-Hydroxy-2-methylbutanoyl-CoA <=> 2-Methylbut-2-enoyl-CoA + H2O (R04204, EC 4.2.1.17). Catalysed by 3-hydroxyacyl-CoA dehydrogenase / enoyl-CoA hydratase / 3-hydroxybutyryl-CoA epimerase: HYN46_08670; 3-hydroxyacyl-CoA dehydrogenase / enoyl-CoA hydratase / 3-hydroxybutyryl-CoA epimerase / enoyl-CoA isomerase: HYN46_16435.
2-Octaprenyl-6-methoxy-1,4-benzoquinone <=> 2-Octaprenyl-3-methyl-6-methoxy-1,4-benzoquinone. 2-Octaprenyl-6-methoxy-1,4-benzoquinone + S-Adenosyl-L-methionine <=> 2-Octaprenyl-3-methyl-6-methoxy-1,4-benzoquinone + S-Adenosyl-L-homocysteine (R04990). Catalysed by demethylmenaquinone methyltransferase / 2-methoxy-6-polyprenyl-1,4-benzoquinol methylase: HYN46_13305.
2-Octaprenyl-3-methyl-5-hydroxy-6-methoxy-1,4-benzoquinone <=> Ubiquinone-8. 2-Octaprenyl-3-methyl-5-hydroxy-6-methoxy-1,4-benzoquinone + S-Adenosyl-L-methionine <=> Ubiquinone-8 + S-Adenosyl-L-homocysteine (R05614, EC 2.1.1.64). Catalysed by 2-polyprenyl-6-hydroxyphenyl methylase / 3-demethylubiquinone-9 3-methyltransferase: HYN46_01705.
Ethanol <=> Acetaldehyde. Ethanol + Ubiquinone <=> Acetaldehyde + Ubiquinol (R09479, EC 1.1.5.5). Catalysed by alcohol dehydrogenase (quinone), cytochrome c subunit: HYN46_07300.
Tabtoxinine-beta-lactam <=> N1-Acetyl-tabtoxinine-beta-lactam. Acetyl-CoA + Tabtoxinine-beta-lactam <=> CoA + N1-Acetyl-tabtoxinine-beta-lactam (R10893, EC 2.3.1.-). Catalysed by acetyltransferase: HYN46_07120.
UDP-glucose <=> D-Glucose 1-phosphate. UTP + D-Glucose 1-phosphate <=> Diphosphate + UDP-glucose (R00289, EC 2.7.7.9). Catalysed by UTP--glucose-1-phosphate uridylyltransferase: galU (HYN46_01840), HYN46_16365.
Enzyme N6-(dihydrolipoyl)lysine + NAD+ <=> Enzyme N6-(lipoyl)lysine + NADH + H+ (R07618, EC 1.8.1.4). Catalysed by dihydrolipoyl dehydrogenase: lpdA, HYN46_10275.

The pathway described above: Biosynthesis of secondary metabolites - Aquirhabdus parva
KEGG pathway mbah01110

[Modules complete in this genome]
Valine/isoleucine biosynthesis, pyruvate => valine / 2-oxobutanoate => isoleucine (M00019)
Cysteine biosynthesis, serine => cysteine (M00021)
Shikimate pathway, phosphoenolpyruvate + erythrose-4P => chorismate (M00022)
Tryptophan biosynthesis, chorismate => tryptophan (M00023)
Histidine biosynthesis, PRPP => histidine (M00026)
Glyoxylate cycle (M00012)
Pantothenate biosynthesis, valine/L-aspartate => pantothenate (M00119)
Threonine biosynthesis, aspartate => homoserine => threonine (M00018)
Heme biosynthesis, plants and bacteria, glutamate => heme (M00121)
Leucine biosynthesis, 2-oxoisovalerate => 2-oxoisocaproate (M00432)
Siroheme biosynthesis, glutamyl-tRNA => siroheme (M00846)
dTDP-L-Rha biosynthesis, Glc-1P => dTDP-L-Rha (M00793)

[Related pathways]
Glycolysis / Gluconeogenesis; Citrate cycle (TCA cycle); Pentose phosphate pathway; Ascorbate and aldarate metabolism; Ubiquinone and other terpenoid-quinone biosynthesis; Arginine biosynthesis; Purine metabolism; Alanine, aspartate and glutamate metabolism; Glycine, serine and threonine metabolism; Monobactam biosynthesis; Cysteine and methionine metabolism; Valine, leucine and isoleucine degradation; Valine, leucine and isoleucine biosynthesis; Lysine biosynthesis; Carbapenem biosynthesis; Histidine metabolism; Tryptophan metabolism; Phenylalanine, tyrosine and tryptophan biosynthesis; Novobiocin biosynthesis; Phenazine biosynthesis; Phosphonate and phosphinate metabolism; Cyanoamino acid metabolism; Starch and sucrose metabolism; Streptomycin biosynthesis; Polyketide sugar unit biosynthesis; Acarbose and validamycin biosynthesis; Glycerophospholipid metabolism; alpha-Linolenic acid metabolism; Glyoxylate and dicarboxylate metabolism; Butanoate metabolism; Riboflavin metabolism; Pantothenate and CoA biosynthesis; Porphyrin metabolism; Terpenoid backbone biosynthesis; Biosynthesis of various plant secondary metabolites; Biosynthesis of type II polyketide products
